One subsystem of . (ModelSEED/MicrobiomeNotebooks), a genome-scale metabolic model of Bacteroides fragilis: 21 reactions and 46 genes.
The model file names no subsystems; reactions are grouped by the subsystem or pathway that their identifiers have in BiGG, VMH, KEGG or MetaCyc, so a group may be only a fragment of its pathway.

1. UTP:D-Tagatose 6-phosphate 1-phosphotransferase, EC 2.7.1.11
   UTP + D-Tagatose 6-phosphate -> UDP + H+ + D-Tagatose 1,6-biphosphate  (cytosol)
   Genes: DNPFAC_04715 or DNPFAC_23370

2. ATP:D-tagatose-6-phosphate 1-phosphotransferase, EC 2.7.1.11, 2.7.1.144, 2.7.1.56
   ATP + D-Tagatose 6-phosphate <-> ADP + H+ + D-Tagatose 1,6-biphosphate  (cytosol)
   Genes: DNPFAC_04715 or DNPFAC_23370

3. ITP:D-Tagatose 6-phosphate 1-phosphotransferase, EC 2.7.1.11
   ITP + D-Tagatose 6-phosphate <-> H+ + IDP + D-Tagatose 1,6-biphosphate  (cytosol)
   Genes: DNPFAC_04715 or DNPFAC_23370

4. 3-O-alpha-D-Galactosyl-1D-myo-inositol galactohydrolase, EC 3.2.1.22
   H2O + Galactinol <-> Galactose + L-Inositol  (cytosol)
   Genes: DNPFAC_02845 or DNPFAC_05170 or DNPFAC_05195 or DNPFAC_11455

5. D-Galactose:oxygen 6-oxidoreductase, EC 1.1.3.9
   H2O + O2 + Galactose -> H2O2 + H+ + D-Galactonate  (cytosol)
   Genes: DNPFAC_21325 or DNPFAC_21490

6. Epimelibiose galactohydrolase, EC 3.2.1.22
   H2O + Epimelibiose <-> Galactose + D-Mannose  (cytosol)
   Genes: DNPFAC_02845 or DNPFAC_05170 or DNPFAC_05195 or DNPFAC_11455

7. melibiose galactohydrolase, EC 3.2.1.22
   H2O + Melibiose <-> D-Glucose + Galactose  (cytosol)
   Genes: DNPFAC_02845 or DNPFAC_05170 or DNPFAC_05195 or DNPFAC_11455

8. Galactosylglycerol galactohydrolase, EC 3.2.1.22
   H2O + Galactosylglycerol <-> Glycerol + Galactose  (cytosol)
   Genes: DNPFAC_02845 or DNPFAC_05170 or DNPFAC_05195 or DNPFAC_11455

9. ATP:D-galactose 1-phosphotransferase, EC 2.7.1.6
   ATP + Galactose -> ADP + H+ + D-Galactose 1-phosphate  (cytosol)
   Genes: DNPFAC_12235

10. ATP:D-galactose 1-phosphotransferase, EC 2.7.1.6
   ATP + alpha-D-Galactose <-> ADP + H+ + D-Galactose 1-phosphate  (cytosol)
   Genes: DNPFAC_12235

11. UTP:alpha-D-galactose-1-phosphate uridylyltransferase, EC 2.7.7.10
   UTP + D-Galactose 1-phosphate -> PPi + UDP-galactose  (cytosol)

12. UDPglucose 4-epimerase, EC 5.1.3.2
   UDP-glucose <-> UDP-galactose  (cytosol)
   Genes: DNPFAC_00340 or DNPFAC_09515 or DNPFAC_11770 or DNPFAC_13055 or DNPFAC_13075 or DNPFAC_17805 or DNPFAC_17825 or DNPFAC_17985 or DNPFAC_19315

13. UDPglucose:alpha-D-galactose-1-phosphate uridylyltransferase, EC 2.7.7.12
   UDP-glucose + D-Galactose 1-phosphate -> UDP-galactose + Glucose-1-phosphate  (cytosol)

14. Melibiitol galactohydrolase, EC 3.2.1.22
   H2O + Melibiitol <-> Galactose + Sorbitol  (cytosol)
   Genes: DNPFAC_02845 or DNPFAC_05170 or DNPFAC_05195 or DNPFAC_11455

15. D-galactose 1-epimerase
   Galactose <-> alpha-D-Galactose  (cytosol)
   Genes: DNPFAC_02815 or DNPFAC_05525 or DNPFAC_12245

16. Lactose galactohydrolase, EC 3.2.1.108, 3.2.1.23
   H2O + LACT <-> Galactose + ALPHA-D-GLUCOSE  (cytosol)
   Genes: DNPFAC_00260 or DNPFAC_00265 or DNPFAC_01180 or DNPFAC_03985 or DNPFAC_04595 or DNPFAC_05410 or DNPFAC_05430 or DNPFAC_05620 or DNPFAC_07130 or DNPFAC_07135 or DNPFAC_07740 or DNPFAC_08260 or DNPFAC_08695 or DNPFAC_08720 or DNPFAC_10145 or DNPFAC_12285 or DNPFAC_12645 or DNPFAC_12660 or DNPFAC_13410 or DNPFAC_14990 or DNPFAC_20405 or DNPFAC_20735 or DNPFAC_21410

17. CTP:D-Tagatose 6-phosphate 1-phosphotransferase, EC 2.7.1.11
   CTP + D-Tagatose 6-phosphate -> H+ + CDP + D-Tagatose 1,6-biphosphate  (cytosol)
   Genes: DNPFAC_04715 or DNPFAC_23370

18. N-Acetyl-D-galactosamine 6-phosphate amidohydrolase, EC 3.5.1.25
   H2O + N-Acetyl-D-galactosamine 6-phosphate <-> Acetate + D-Galactosamine 6-phosphate  (cytosol)
   Genes: DNPFAC_18755 or DNPFAC_19755

19. a-galactosidase (stachyose), EC 3.2.1.22
   H2O + Stachyose -> Galactose + Melitose  (cytosol)
   Genes: DNPFAC_02845 or DNPFAC_05170 or DNPFAC_05195 or DNPFAC_11455

20. Raffinose galactohydrolase, EC 3.2.1.22
   H2O + Melitose -> Sucrose + Galactose  (cytosol)
   Genes: DNPFAC_02845 or DNPFAC_05170 or DNPFAC_05195 or DNPFAC_11455

21. rxn03838, EC 3.2.1.22
   H2O + Manninotriose -> Galactose + Melibiose  (cytosol)
   Genes: DNPFAC_02845 or DNPFAC_05170 or DNPFAC_05195 or DNPFAC_11455

Genes: DNPFAC_04715, DNPFAC_23370, DNPFAC_02845, DNPFAC_05170, DNPFAC_05195, DNPFAC_11455, DNPFAC_21325, DNPFAC_21490, DNPFAC_00340, DNPFAC_09515, DNPFAC_11770, DNPFAC_13055, DNPFAC_13075, DNPFAC_17805, DNPFAC_17825, DNPFAC_17985, DNPFAC_19315, DNPFAC_18755, DNPFAC_19755, DNPFAC_12235, DNPFAC_02815, DNPFAC_05525, DNPFAC_12245, DNPFAC_00260, DNPFAC_00265, DNPFAC_01180, DNPFAC_03985, DNPFAC_04595, DNPFAC_05410, DNPFAC_05430, DNPFAC_05620, DNPFAC_07130, DNPFAC_07135, DNPFAC_07740, DNPFAC_08260, DNPFAC_08695, DNPFAC_08720, DNPFAC_10145, DNPFAC_12285, DNPFAC_12645, DNPFAC_12660, DNPFAC_13410, DNPFAC_14990, DNPFAC_20405, DNPFAC_20735, DNPFAC_21410

Subsystem: Galactose metabolism